Path2Models BMID000000140772: Steroid degradation
Organism: Salmonella newport (strain SL254)
6 reactions.
The model assigns no subsystems; reactions are grouped by the KEGG pathway of their KEGG reaction, so a group may be only a fragment of its pathway. Arrows are two-way because the pipeline did not curate directions.

- H2O + 3-Hydroxy-5,9,17-trioxo-4,5:9,10-disecoandrosta-1(10),2-dien-4-oate ⇌ H(+) + 2-Hydroxy-cis-hex-2,4-dienoate + 9,17-dioxo-1,2,3,4,10,19-hexanorandrostan-5-oate in the intracellular. 4,5:9,10-diseco-3-hydroxy-5,9,17-trioxoandrosta-1(10),2-diene-4-oate hydrolase ( (2Z,4Z)-2-hydroxyhexa-2,4-dienoate-forming) (EC 3.7.1.17), no gene assigned.
- H(+) + 3-Hydroxy-5,9,17-trioxo-4,5:9,10-disecoandrosta-1(10),2-dien-4-oate ⇌ 3,4-dihydroxy-9,10-secoandrosta-1,3,5(10)-triene-9,17-dione + dioxygen in the intracellular. 3,4-Dihydroxy-9,10-secoandrosta-1,3,5(10)-triene-9,17-dione:oxygen 4,5-oxidoreductase (decyclizing) (EC 1.13.11.25), no gene assigned.
- H(+) + H2O + 3,4-dihydroxy-9,10-secoandrosta-1,3,5(10)-triene-9,17-dione + flavin mononucleotide ⇌ FMNH2 + dioxygen + 3-hydroxy-9,10-secoandrosta-1,3,5(10)-triene-9,17-dione in the intracellular. 3-hydroxy-9,10-secoandrosta-1,3,5(10)-triene-9,17-dione,FMNH2:oxygen oxidoreductase (EC 1.14.14.12), no gene assigned.
- 3-hydroxy-9,10-secoandrosta-1,3,5(10)-triene-9,17-dione ⇌ 9alpha-hydroxyandrosta-1,4-diene-3,17-dione in the intracellular. R09885, no gene assigned.
- H2O + 9alpha-hydroxyandrosta-1,4-diene-3,17-dione + NAD(+) ⇌ H(+) + NADH(2-) + androsta-1,4-diene-3,17-dione + dioxygen in the intracellular. androsta-1,4-diene-3,17-dione,NADH:oxygen oxidoreductase (9alpha-hydroxylating) (EC 1.14.13.142), no gene assigned.
- androstenedione + an oxidized electron acceptor ⇌ AH2 + androsta-1,4-diene-3,17-dione in the intracellular. androstenedione:acceptor Delta1-oxidoreductase (EC 1.3.99.4), no gene assigned.